Model Exported from COBRA Toolbox (emilpaulitz/PCM): MetaCyc:guanosine ribonucleotides de novo biosynthesis
Organism: Arabidopsis thaliana
4 reactions and 12 genes.

1. ATP:GDP phosphotransferase, EC 2.7.4.6
   Adenosine 5-triphosphate + Guanosine diphosphate → Adenosine 5-diphosphate + Guanosine triphosphate  (chloroplast)
   Genes: LOC122027203 or LOC122029622 or lcl_NC_056004.1_prot_XP_042442050.1_1748

2. ATP:GMP phosphotransferase, EC 2.7.4.8
   Adenosine 5-triphosphate + GMP ⇌ Adenosine 5-diphosphate + Guanosine diphosphate + 2 H+, proton  (chloroplast)
   Genes: AT3G06200
   Note: Imported from aragem model, gpr from Uniprot

3. IMP:NAD+ oxidoreductase, EC 1.1.1.205
   H2O, water + NAD+ + H+, proton + Inosine 5-Monophosphate ⇌ NADH + Xanthosine 5'-phosphate  (chloroplast)
   Genes: GRMZM2G035042_T01.CDS
   Note: Evidence and GPR from Uniprot or BRENDA

4. xanthosine-5'-phosphate:L-glutamine amido-ligase (AMP-forming), EC 6.3.5.2
   H2O, water + Adenosine 5-triphosphate + Glutamine + Xanthosine 5'-phosphate → Diphosphate, Pyrophosphate + Adenosine 5-monophosphate + Glutamate + 2 H+, proton + GMP  (chloroplast)
   Genes: GRMZM2G029573_T02.CDS or GRMZM2G029573_T03.CDS or GRMZM2G029573_T04.CDS or GRMZM2G147450_T03.CDS or GRMZM2G147450_T01.CDS or GRMZM2G147450_T02.CDS or GRMZM2G029573_T01.CDS
   Note: Evidence and GPR from Uniprot or BRENDA

Genes: LOC122027203, LOC122029622, lcl_NC_056004.1_prot_XP_042442050.1_1748, AT3G06200, GRMZM2G035042_T01.CDS, GRMZM2G029573_T02.CDS, GRMZM2G029573_T03.CDS, GRMZM2G029573_T04.CDS, GRMZM2G147450_T03.CDS, GRMZM2G147450_T01.CDS, GRMZM2G147450_T02.CDS, GRMZM2G029573_T01.CDS